Pathway: Metabolic pathways - Helicoverpa zea (corn earworm) (part 8 of 10)
KEGG pathway hze01100
Organism: Helicoverpa zea (corn earworm) (Eukaryotes > Animals > Insects > Lepidoptera)
Derived from the reference map by orthology, which does not show that the pathway is active here.

[Further reactions]
* NAD+ <=> Nicotinamide. NAD+ + H2O <=> Nicotinamide + ADP-ribose (R00102, EC 3.2.2.6). Catalysed by NAD(+) hydrolase SARM1: Sarm (124631047).
* NAD+ <=> NADP+. ATP + NAD+ <=> ADP + NADP+ (R00104, EC 2.7.1.23). Catalysed by NAD+ kinase: 124638768, Nadk2 (124643357).
* NAD+ <=> Nicotinamide. NAD+ + Histone N6-acetyl-L-lysine + H2O <=> Nicotinamide + Histone-L-lysine + O-Acetyl-ADP-ribose + H+ (R10633, EC 2.3.1.286). Catalysed by NAD-dependent protein deacetylase sirtuin 2: Sirt2 (124640015); NAD-dependent protein deacetylase/lipoamidase sirtuin 4: Sirt4 (124639360); NAD-dependent protein deacetylase sirtuin 5: 124631735, 124631736, 124641440; NAD-dependent protein deacetylase sirtuin 6: Sirt6 (124636986); NAD-dependent protein deacetylase sirtuin 7: Sirt7 (124633341).
* NAD+ <=> Nicotinamide. NAD+ + Protein N6-acetyl-L-lysine + H2O <=> Nicotinamide + Protein lysine + O-Acetyl-ADP-ribose + H+ (R10634, EC 2.3.1.286). Catalysed by NAD-dependent protein deacetylase sirtuin 2: Sirt2; NAD-dependent protein deacetylase/lipoamidase sirtuin 4: Sirt4; NAD-dependent protein deacetylase sirtuin 5: 124631735, 124631736, 124641440; NAD-dependent protein deacetylase sirtuin 6: Sirt6; NAD-dependent protein deacetylase sirtuin 7: Sirt7.
* NAD+ <=> NADP+. NADPH + NAD+ + H+ <=> NADP+ + NADH + H+ (R13176, EC 7.1.1.1). Catalysed by proton-translocating NAD(P)+ transhydrogenase: 124636731.
* dGDP <=> dGTP. dGTP + Pyruvate <=> dGDP + Phosphoenolpyruvate (R01858, EC 2.7.1.40). Catalysed by pyruvate kinase: 124631718, 124631942, 124632029, 124646144.
* dGDP <=> dGMP. ATP + dGMP <=> ADP + dGDP (R02090, EC 2.7.4.8). Catalysed by guanylate kinase: 124631244.
* dCDP <=> dCMP. ATP + dCMP <=> ADP + dCDP (R01665, EC 2.7.4.14). Catalysed by UMP-CMP kinase: Dak1.
* Links Enzyme N6-(lipoyl)lysine + 4-Methyl-2-oxopentanoate and [Dihydrolipoyllysine-residue (2-methylpropanoyl)transferase] S-(3-methylbutanoyl)dihydrolipoyllysine. 4-Methyl-2-oxopentanoate + Enzyme N6-(lipoyl)lysine <=> [Dihydrolipoyllysine-residue (2-methylpropanoyl)transferase] S-(3-methylbutanoyl)dihydrolipoyllysine + CO2 (R01702, EC 1.2.4.4). Catalysed by 2-oxoisovalerate dehydrogenase E1 component subunit alpha: BckdhA; 2-oxoisovalerate dehydrogenase E1 component subunit beta: BckdhB.
* L-Arginine <=> N(omega)-Hydroxyarginine. L-Arginine + Oxygen + NADPH + H+ <=> N(omega)-Hydroxyarginine + NADP+ + H2O (R00558, EC 1.14.13.39). Catalysed by nitric-oxide synthase, brain: NOS1 (124631003), Nos (124631184).
* N(omega)-Hydroxyarginine <=> Nitric oxide. NADPH + 2 N(omega)-Hydroxyarginine + 2 Oxygen + H+ <=> NADP+ + 2 Nitric oxide + 2 L-Citrulline + 2 H2O (R00111, EC 1.14.13.39). Catalysed by nitric-oxide synthase, brain: NOS1, Nos.
* 4-Aminobutanoate <=> Homocarnosine. Homocarnosine + H2O <=> 4-Aminobutanoate + L-Histidine (R01992, EC 3.4.13.18). Catalysed by cytosolic nonspecific dipeptidase: Cndp2.
* D-Arginine <=> 5-Guanidino-2-oxopentanoate. D-Arginine + H2O + Oxygen <=> 5-Guanidino-2-oxopentanoate + Ammonia + Hydrogen peroxide (R02923, EC 1.4.3.3). Catalysed by D-amino-acid oxidase: Daao2.
* L-Citrulline <=> L-Arginine. 2 L-Arginine + 4 Oxygen + 3 NADPH + 3 H+ <=> 2 Nitric oxide + 2 L-Citrulline + 3 NADP+ + 4 H2O (R00557, EC 1.14.13.39). Catalysed by nitric-oxide synthase, brain: NOS1, Nos.
* Pyridoxal phosphate <=> Pyridoxamine phosphate. Pyridoxamine phosphate + H2O + Oxygen <=> Pyridoxal phosphate + Ammonia + Hydrogen peroxide (R00277, EC 1.4.3.5). Catalysed by pyridoxamine 5'-phosphate oxidase: Pnpo.
* Pyridoxamine phosphate <=> Pyridoxamine. ATP + Pyridoxamine <=> ADP + Pyridoxamine phosphate (R02493, EC 2.7.1.35). Catalysed by pyridoxine kinase: Pdxk.
* Pyridoxamine phosphate <=> Pyridoxamine. Pyridoxamine + Orthophosphate <=> Pyridoxamine phosphate + H2O (R02494, EC 3.1.3.74). Catalysed by pyridoxal phosphate phosphatase PHOSPHO2: 124643957.
* D-Gluconic acid <=> D-Glucono-1,5-lactone. D-Glucono-1,5-lactone + H2O <=> D-Gluconic acid (R01519, EC 3.1.1.17). Catalysed by gluconolactonase: 124633817, 124640628, 124640629.
* D-Glucono-1,5-lactone <=> D-Glucose. D-Glucose + Quinone <=> D-Glucono-1,5-lactone + Hydroquinone (R00305, EC 1.1.5.9). Catalysed by glucose 1-dehydrogenase (FAD, quinone): 124639357, 124639555, Gld (124639671).
* O-Phospho-L-serine <=> L-Cysteine. O-Phospho-L-serine + Hydrogen sulfide <=> L-Cysteine + Orthophosphate (R07274, EC 2.5.1.47). Catalysed by cysteine synthase: 124635290.
* Androstenedione <=> 5alpha-Androstane-3,17-dione. 5alpha-Androstane-3,17-dione + NADP+ <=> Androstenedione + NADPH + H+ (R10242, EC 1.3.1.22). Catalysed by 3-oxo-5-alpha-steroid 4-dehydrogenase 3 / polyprenol reductase: 124632427.
* Androsterone <=> Androsterone glucuronide. Androsterone + UDP-glucuronate <=> Androsterone glucuronide + UDP (R02478, EC 2.4.1.17). Catalysed by glucuronosyltransferase: 124629993, 124630007, 124631709, UGT44A1, UGT43B1, 124636481, 124637715, UGT47A1, Ugt2, 124640530, 124640950, 124642213, 124642252, 124642254, 124642255, 124642256, 124642257, 124642258, 124642259, 124642260, 124642261, 124642262, 124642263, 124642379, 124643950, 124643951, 124643966.
* Estrone <=> Estradiol-17beta. Estradiol-17beta + NAD+ <=> Estrone + NADH + H+ (R02352, EC 1.1.1.62). Catalysed by 17beta-estradiol 17-dehydrogenase / very-long-chain 3-oxoacyl-CoA reductase: spidey (124639655); 17beta-estradiol 17-dehydrogenase / 3alpha(17beta)-hydroxysteroid dehydrogenase (NAD+) / 3-oxoacyl-[acyl-carrier protein] reductase alpha subunit: 124641570.
* Estriol <=> 16alpha-Hydroxyestrone. Estriol + NAD+ <=> 16alpha-Hydroxyestrone + NADH + H+ (R04681, EC 1.1.1.62). Catalysed by 17beta-estradiol 17-dehydrogenase / very-long-chain 3-oxoacyl-CoA reductase: spidey; 17beta-estradiol 17-dehydrogenase / 3alpha(17beta)-hydroxysteroid dehydrogenase (NAD+) / 3-oxoacyl-[acyl-carrier protein] reductase alpha subunit: 124641570.
* Estriol <=> 16alpha-Hydroxyestrone. Estriol + NADP+ <=> 16alpha-Hydroxyestrone + NADPH + H+ (R04682, EC 1.1.1.62). Catalysed by 17beta-estradiol 17-dehydrogenase / very-long-chain 3-oxoacyl-CoA reductase: spidey; 17beta-estradiol 17-dehydrogenase / 3alpha(17beta)-hydroxysteroid dehydrogenase (NAD+) / 3-oxoacyl-[acyl-carrier protein] reductase alpha subunit: 124641570.
* Estrone <=> Estradiol-17beta. Estradiol-17beta + NADP+ <=> Estrone + NADPH + H+ (R02353, EC 1.1.1.62). Catalysed by 17beta-estradiol 17-dehydrogenase / very-long-chain 3-oxoacyl-CoA reductase: spidey; 17beta-estradiol 17-dehydrogenase / 3alpha(17beta)-hydroxysteroid dehydrogenase (NAD+) / 3-oxoacyl-[acyl-carrier protein] reductase alpha subunit: 124641570.
* Thymidine <=> dTMP. ATP + Thymidine <=> ADP + dTMP (R01567, EC 2.7.1.145). Catalysed by deoxynucleoside kinase: 124633059, 124633234.
* Thymidine <=> dTMP. dTMP + H2O <=> Thymidine + Orthophosphate (R01569, EC 3.1.3.5, 3.1.3.89). Catalysed by 5'-nucleotidase: Nt5b, 124641208; 5'-deoxynucleotidase: 124629919.
* Biotin <=> Biotinyl-5'-AMP. ATP + Biotin <=> Diphosphate + Biotinyl-5'-AMP (R01074, EC 6.3.4.10, 6.3.4.11, 6.3.4.15, 6.3.4.9). Catalysed by biotin---protein ligase: Hcs (124640782).
* Biotinyl-5'-AMP <=> Holo-[carboxylase]. Biotinyl-5'-AMP + Apo-[carboxylase] <=> AMP + Holo-[carboxylase] (R05145, EC 6.3.4.10, 6.3.4.11, 6.3.4.15, 6.3.4.9). Catalysed by biotin---protein ligase: Hcs.
* HCO3- <=> CO2. HCO3- + H+ <=> CO2 + H2O (R10092, EC 4.2.1.1). Catalysed by carbonic anhydrase: CAH1 (124630133), CAH9 (124631864), CAH3 (124632065), 124632131; carbonic anhydrase: CAHbeta (124640622).
* Starch <=> Dextrin. Starch <=> Dextrin + Maltose (R02112, EC 3.2.1.1). Catalysed by alpha-amylase: 124637298, Amy (124637299), 124637300, 124638087.
* Maltodextrin <=> Maltose. Maltodextrin + H2O <=> Maltose (R11262, EC 3.2.1.1). Catalysed by alpha-amylase: 124637298, Amy, 124637300, 124638087.
* Maltose <=> D-Glucose. Maltose + H2O <=> 2 D-Glucose (R00028, EC 3.2.1.20). Catalysed by alpha-glucosidase: 124629430, 124630689, 124630741, 124645981, 124645983, 124646376, 124646377.
* S-Adenosyl-L-homocysteine <=> S-Adenosyl-L-methionine. S-Adenosyl-L-methionine + Glycine <=> S-Adenosyl-L-homocysteine + Sarcosine (R00367, EC 2.1.1.20). Catalysed by glycine N-methyltransferase: 124632507.
* 6-Pyruvoyltetrahydropterin <=> 6-Lactoyl-5,6,7,8-tetrahydropterin. 6-Lactoyl-5,6,7,8-tetrahydropterin + NADP+ <=> 6-Pyruvoyltetrahydropterin + NADPH + H+ (R04285, EC 1.1.1.184, 1.1.1.21). Catalysed by aldehyde reductase: 124633195, 124644060, 124644088; carbonyl reductase 1: 124631494, 124641344, 124642578, 124643295, 124646255, 124646320, 124646346.
* 6-Lactoyl-5,6,7,8-tetrahydropterin <=> Tetrahydrobiopterin. Tetrahydrobiopterin + NADP+ <=> 6-Lactoyl-5,6,7,8-tetrahydropterin + NADPH + H+ (R01813, EC 1.1.1.153). Catalysed by sepiapterin reductase: Sptr.
* Tetrahydrobiopterin <=> Dihydrobiopterin. Dihydrobiopterin + NADH + H+ <=> Tetrahydrobiopterin + NAD+ (R01793, EC 1.5.1.34). Catalysed by dihydropteridine reductase: 124638382, 124638506, 124645134.
* 7,8-Dihydrobiopterin <=> Sepiapterin. 7,8-Dihydrobiopterin + NADP+ <=> Sepiapterin + NADPH + H+ (R02975, EC 1.1.1.153, 1.1.1.184). Catalysed by sepiapterin reductase: Sptr; carbonyl reductase 1: 124631494, 124641344, 124642578, 124643295, 124646255, 124646320, 124646346.
* Tetrahydrobiopterin <=> Dihydrobiopterin. Dihydrobiopterin + NADPH + H+ <=> Tetrahydrobiopterin + NADP+ (R01794, EC 1.5.1.34). Catalysed by dihydropteridine reductase: 124638382, 124638506, 124645134.
* Tetrahydrobiopterin <=> 4a-Hydroxytetrahydrobiopterin. L-Phenylalanine + Tetrahydrobiopterin + Oxygen <=> L-Tyrosine + 4a-Hydroxytetrahydrobiopterin (R07211, EC 1.14.16.1). Catalysed by phenylalanine-4-hydroxylase: 124644975.
* 4a-Hydroxytetrahydrobiopterin <=> Dihydrobiopterin. 4a-Hydroxytetrahydrobiopterin <=> Dihydrobiopterin + H2O (R04734, EC 4.2.1.96). Catalysed by 4a-hydroxytetrahydrobiopterin dehydratase: Pcd (124640137).
* Tetrahydrobiopterin <=> 4a-Hydroxytetrahydrobiopterin. L-Tyrosine + Tetrahydrobiopterin + Oxygen <=> 3,4-Dihydroxy-L-phenylalanine + 4a-Hydroxytetrahydrobiopterin (R07212, EC 1.14.16.2). Catalysed by tyrosine 3-monooxygenase: ple.
* Tetrahydrobiopterin <=> 4a-Hydroxytetrahydrobiopterin. L-Tryptophan + Tetrahydrobiopterin + Oxygen <=> 5-Hydroxy-L-tryptophan + 4a-Hydroxytetrahydrobiopterin (R07213, EC 1.14.16.4). Catalysed by tryptophan 5-monooxygenase: Trhn.
* Tetrahydrobiopterin <=> 6-(1'-Hydroxy-2'-oxopropyl)-tetrahydropterin. Tetrahydrobiopterin + NADP+ <=> 6-(1'-Hydroxy-2'-oxopropyl)-tetrahydropterin + NADPH + H+ (R11764, EC 1.1.1.21). Catalysed by aldehyde reductase: 124633195, 124644060, 124644088.
* 6-(1'-Hydroxy-2'-oxopropyl)-tetrahydropterin <=> 6-Pyruvoyltetrahydropterin. 6-(1'-Hydroxy-2'-oxopropyl)-tetrahydropterin + NADP+ <=> 6-Pyruvoyltetrahydropterin + NADPH + H+ (R11763, EC 1.1.1.153). Catalysed by sepiapterin reductase: Sptr.
* Tetrahydrobiopterin <=> 7,8-Dihydrobiopterin. Tetrahydrobiopterin + NADP+ <=> 7,8-Dihydrobiopterin + NADPH + H+ (R11765, EC 1.5.1.3). Catalysed by dihydrofolate reductase: Dhfr.
* N-Acetylneuraminate <=> N-Acetyl-D-mannosamine. N-Acetylneuraminate <=> N-Acetyl-D-mannosamine + Pyruvate (R01811, EC 4.1.3.3). Catalysed by N-acetylneuraminate lyase: 124640185, 124640300.
* Very-long-chain acyl-CoA <=> Very-long-chain trans-2,3-dehydroacyl-CoA. Very-long-chain acyl-CoA + NADP+ <=> Very-long-chain trans-2,3-dehydroacyl-CoA + NADPH + H+ (R10828, EC 1.3.1.93). Catalysed by very-long-chain enoyl-CoA reductase: Sc2 (124633678).
* Sphinganine <=> Sphinganine 1-phosphate. ATP + Sphinganine <=> ADP + Sphinganine 1-phosphate (R02976, EC 2.7.1.91). Catalysed by sphingosine kinase: 124634936.
* Sphinganine 1-phosphate <=> Ethanolamine phosphate. Sphinganine 1-phosphate <=> Ethanolamine phosphate + Hexadecanal (R02464, EC 4.1.2.27). Catalysed by sphinganine-1-phosphate aldolase: Sply.
* Ethanolamine phosphate <=> Acetaldehyde. Ethanolamine phosphate + H2O <=> Acetaldehyde + Ammonia + Orthophosphate (R00748, EC 4.2.3.2). Catalysed by ethanolamine-phosphate phospho-lyase: 124631793.
* Sphinganine <=> Dihydroceramide. Dihydroceramide + H2O <=> Fatty acid + Sphinganine (R06518, EC 3.5.1.23). Catalysed by neutral ceramidase: CDase, 124630043.
* Sphinganine <=> Sphinganine 1-phosphate. Sphinganine 1-phosphate + H2O <=> Sphinganine + Orthophosphate (R06520, EC 3.1.3.4). Catalysed by phospholipid phosphatase: 124638200, 124638226, 124638262, 124638285, 124638337, 124638356; sphingosine-1-phosphate phosphatase 1: 124629942.
* Phytosphingosine <=> Phytoceramide. Phytoceramide + H2O <=> Fatty acid + Phytosphingosine (R06528, EC 3.5.1.23). Catalysed by neutral ceramidase: CDase, 124630043.
* N-Acylsphingosine <=> Sphingosine. Acyl-CoA + Sphingosine <=> CoA + N-Acylsphingosine (R01496, EC 2.3.1.291). Catalysed by sphingoid base N-palmitoyltransferase: 124639677, 124639879.
* Sphingosine <=> Sphingosine 1-phosphate. Sphingosine 1-phosphate + H2O <=> Sphingosine + Orthophosphate (R06521, EC 3.1.3.4). Catalysed by phospholipid phosphatase: 124638200, 124638226, 124638262, 124638285, 124638337, 124638356; sphingosine-1-phosphate phosphatase 1: 124629942.
* N-Acylsphingosine <=> Glucosylceramide. Glucosylceramide + H2O <=> D-Glucose + N-Acylsphingosine (R01498, EC 3.2.1.45). Catalysed by glucosylceramidase: 124632458, 124639752, 124639753; non-lysosomal glucosylceramidase: 124629604.
* N-Acylsphingosine <=> Sphingomyelin. Sphingomyelin + H2O <=> N-Acylsphingosine + Choline phosphate (R02541, EC 3.1.4.12). Catalysed by sphingomyelin phosphodiesterase: 124640865; sphingomyelin phosphodiesterase 2: nSMase (124632823); sphingomyelin phosphodiesterase 4: 124630881.
* N-Acylsphingosine <=> Ceramide 1-phosphate. Ceramide 1-phosphate + H2O <=> N-Acylsphingosine + Orthophosphate (R06522, EC 3.1.3.4). Catalysed by phospholipid phosphatase: 124638200, 124638226, 124638262, 124638285, 124638337, 124638356; sphingosine-1-phosphate phosphatase 1: 124629942.
* N-Acylsphingosine <=> Sphingomyelin. N-Acylsphingosine + Phosphatidylcholine <=> Sphingomyelin + 1,2-Diacyl-sn-glycerol (R08969, EC 2.7.8.27). Catalysed by sphingomyelin synthase / ceramide phosphoethanolamine synthase / phosphatidylethanolamine phospholipase C: 124632667.
* S-(Hydroxymethyl)glutathione <=> S-Formylglutathione. S-(Hydroxymethyl)glutathione + NAD+ <=> S-Formylglutathione + NADH + H+ (R06983, EC 1.1.1.284). Catalysed by S-(hydroxymethyl)glutathione dehydrogenase / alcohol dehydrogenase: Fdh.
* S-Formylglutathione <=> Formate. S-Formylglutathione + H2O <=> Formate + Glutathione (R00527, EC 3.1.2.12). Catalysed by S-formylglutathione hydrolase: 124637176.
* (GlcNAc)2 (Man)5 (Asn)1 <=> (GlcNAc)3 (Man)5 (Asn)1. UDP-N-acetyl-D-glucosamine + G00012 <=> UDP + G00013 (R05983, EC 2.4.1.101). Catalysed by alpha-1,3-mannosyl-glycoprotein beta-1,2-N-acetylglucosaminyltransferase: gly (124643418).
* (GalNAc)2 (GlcA)1 (S)2 <=> DWA-2. G12336 + H2O <=> DWA-2 + N-Acetylgalactosamine 4-sulfate (R07825, EC 3.2.1.35). Catalysed by hyaluronoglucosaminidase: 124642199.
* Molybdoenzyme molybdenum cofactor <=> Thio-molybdenum cofactor. Molybdoenzyme molybdenum cofactor + L-Cysteine + Reduced acceptor + H+ <=> Thio-molybdenum cofactor + L-Alanine + H2O + Acceptor (R11583, EC 2.8.1.9). Catalysed by molybdenum cofactor sulfurtransferase: mal (124631966).
* 3-Methoxy-4-hydroxyphenylacetaldehyde <=> Homovanillate. 3-Methoxy-4-hydroxyphenylacetaldehyde + NAD+ + H2O <=> Homovanillate + NADH + H+ (R04888, EC 1.2.1.5). Catalysed by aldehyde dehydrogenase (NAD(P)+): Aldh-III.
* 3-Methoxy-4-hydroxyphenylacetaldehyde <=> Homovanillate. 3-Methoxy-4-hydroxyphenylacetaldehyde + NADP+ + H2O <=> Homovanillate + NADPH + H+ (R04889, EC 1.2.1.5). Catalysed by aldehyde dehydrogenase (NAD(P)+): Aldh-III.
* gamma-L-Glutamyl-L-cysteine <=> 5-Oxoproline + L-Cysteine (R02743, EC 4.3.2.9). Catalysed by gamma-glutamylcyclotransferase: 124634726, 124634737, 124634747.
* 5-Oxoproline <=> L-Glutamate. ATP + 5-Oxoproline + 2 H2O <=> ADP + Orthophosphate + L-Glutamate (R00251, EC 3.5.2.9). Catalysed by 5-oxoprolinase (ATP-hydrolysing): 124641317.
* Propanoate <=> Propanoyl-CoA. ATP + Propanoate + CoA <=> AMP + Diphosphate + Propanoyl-CoA (R00925, EC 6.2.1.1, 6.2.1.17). Catalysed by acetyl-CoA synthetase: AcCoAS; propionyl-CoA synthetase: 124640715.
* D-Tagatose 6-phosphate <=> D-Tagatose 1,6-bisphosphate. D-Tagatose 6-phosphate + ATP <=> D-Tagatose 1,6-bisphosphate + ADP (R03236, EC 2.7.1.11). Catalysed by 6-phosphofructokinase 1: Pfk.
* D-Tagatose 6-phosphate <=> D-Tagatose 1,6-bisphosphate. CTP + D-Tagatose 6-phosphate <=> CDP + D-Tagatose 1,6-bisphosphate (R03237, EC 2.7.1.11). Catalysed by 6-phosphofructokinase 1: Pfk.
* D-Tagatose 6-phosphate <=> D-Tagatose 1,6-bisphosphate. UTP + D-Tagatose 6-phosphate <=> UDP + D-Tagatose 1,6-bisphosphate (R03238, EC 2.7.1.11). Catalysed by 6-phosphofructokinase 1: Pfk.
* D-Tagatose 6-phosphate <=> D-Tagatose 1,6-bisphosphate. ITP + D-Tagatose 6-phosphate <=> IDP + D-Tagatose 1,6-bisphosphate (R03239, EC 2.7.1.11). Catalysed by 6-phosphofructokinase 1: Pfk.
* D-myo-Inositol 1,4,5-trisphosphate <=> 1D-myo-Inositol 1,4-bisphosphate. D-myo-Inositol 1,4,5-trisphosphate + H2O <=> 1D-myo-Inositol 1,4-bisphosphate + Orthophosphate (R03394, EC 3.1.3.56). Catalysed by inositol polyphosphate 5-phosphatase INPP5A: 5PtaseI; inositol polyphosphate 5-phosphatase INPP5J/K: 124637378.
* 1D-myo-Inositol 1,4-bisphosphate <=> myo-Inositol 4-phosphate. 1D-myo-Inositol 1,4-bisphosphate + H2O <=> myo-Inositol 4-phosphate + Orthophosphate (R03393, EC 3.1.3.57). Catalysed by inositol polyphosphate 1-phosphatase: Ipp.
* myo-Inositol 4-phosphate <=> myo-Inositol. myo-Inositol 4-phosphate + H2O <=> myo-Inositol + Orthophosphate (R01186, EC 3.1.3.25). Catalysed by myo-inositol-1(or 4)-monophosphatase: 124633485.
* D-myo-Inositol 1,4,5-trisphosphate <=> 1D-myo-Inositol 1,3,4,5-tetrakisphosphate. 1D-myo-Inositol 1,3,4,5-tetrakisphosphate + H2O <=> D-myo-Inositol 1,4,5-trisphosphate + Orthophosphate (R03434, EC 3.1.3.62). Catalysed by multiple inositol-polyphosphate phosphatase / 2,3-bisphosphoglycerate 3-phosphatase: 124630362, 124630455, 124631478, 124633526, 124637417.
* 1D-myo-Inositol 1,3,4,5-tetrakisphosphate <=> 1D-myo-Inositol 1,3,4-trisphosphate. ATP + 1D-myo-Inositol 1,3,4-trisphosphate <=> ADP + 1D-myo-Inositol 1,3,4,5-tetrakisphosphate (R03428, EC 2.7.1.159). Catalysed by inositol-1,3,4-trisphosphate 5/6-kinase / inositol-tetrakisphosphate 1-kinase: 124636139.
* D-myo-Inositol 1,4,5-trisphosphate <=> 1D-myo-Inositol 1,4,5,6-tetrakisphosphate. ATP + D-myo-Inositol 1,4,5-trisphosphate <=> ADP + 1D-myo-Inositol 1,4,5,6-tetrakisphosphate (R05800, EC 2.7.1.151). Catalysed by inositol-polyphosphate multikinase: Ipk2.
* 1D-myo-Inositol 1,4,5,6-tetrakisphosphate <=> 1D-myo-Inositol 1,3,4,5,6-pentakisphosphate. ATP + 1D-myo-Inositol 1,4,5,6-tetrakisphosphate <=> ADP + 1D-myo-Inositol 1,3,4,5,6-pentakisphosphate (R05801, EC 2.7.1.151). Catalysed by inositol-polyphosphate multikinase: Ipk2.
* 4-Aminobutyraldehyde <=> 4-Aminobutanoate. 4-Aminobutyraldehyde + NADP+ + H2O <=> 4-Aminobutanoate + NADPH + H+ (R01986, EC 1.2.1.3). Catalysed by aldehyde dehydrogenase (NAD+): 124629636, 124629924, Aldh; aldehyde dehydrogenase family 7 member A1: Aldh7A1.
* 4-Aminobutyraldehyde <=> 4-Aminobutanoate. 4-Aminobutyraldehyde + NAD+ + H2O <=> 4-Aminobutanoate + NADH + H+ (R02549, EC 1.2.1.3). Catalysed by aldehyde dehydrogenase (NAD+): 124629636, 124629924, Aldh; aldehyde dehydrogenase family 7 member A1: Aldh7A1.
* Spermidine <=> Spermine. S-Adenosylmethioninamine + Spermidine <=> 5'-Methylthioadenosine + Spermine (R02869, EC 2.5.1.22). Catalysed by spermine synthase: Sms (124630253).
* 5-Hydroxy-N-formylkynurenine <=> 5-Hydroxykynurenine. 5-Hydroxy-N-formylkynurenine + H2O <=> 5-Hydroxykynurenine + Formate (R04911, EC 3.5.1.9). Catalysed by arylformamidase: 124642936.
* 3-Methoxy-4-hydroxyphenylglycolaldehyde <=> 3-Methoxy-4-hydroxymandelate. 3-Methoxy-4-hydroxyphenylglycolaldehyde + NAD+ + H2O <=> 3-Methoxy-4-hydroxymandelate + NADH + H+ (R04891, EC 1.2.1.5). Catalysed by aldehyde dehydrogenase (NAD(P)+): Aldh-III.
* 3-Methoxy-4-hydroxyphenylglycolaldehyde <=> 3-Methoxy-4-hydroxymandelate. 3-Methoxy-4-hydroxyphenylglycolaldehyde + NADP+ + H2O <=> 3-Methoxy-4-hydroxymandelate + NADPH + H+ (R04892, EC 1.2.1.5). Catalysed by aldehyde dehydrogenase (NAD(P)+): Aldh-III.
* 3,4-Dihydroxymandelaldehyde <=> 3,4-Dihydroxyphenylethyleneglycol. 3,4-Dihydroxyphenylethyleneglycol + NAD+ <=> 3,4-Dihydroxymandelaldehyde + NADH + H+ (R04880, EC 1.1.1.1). Catalysed by S-(hydroxymethyl)glutathione dehydrogenase / alcohol dehydrogenase: Fdh.
* 3,4-Dihydroxymandelaldehyde <=> 3,4-Dihydroxymandelate. 3,4-Dihydroxymandelaldehyde + NAD+ + H2O <=> 3,4-Dihydroxymandelate + NADH + H+ (R04882, EC 1.2.1.5). Catalysed by aldehyde dehydrogenase (NAD(P)+): Aldh-III.
* 3,4-Dihydroxymandelaldehyde <=> 3,4-Dihydroxymandelate. 3,4-Dihydroxymandelaldehyde + NADP+ + H2O <=> 3,4-Dihydroxymandelate + NADPH + H+ (R04883, EC 1.2.1.5). Catalysed by aldehyde dehydrogenase (NAD(P)+): Aldh-III.
* L-Glutamate 5-semialdehyde <=> L-Glutamate. L-Glutamate 5-semialdehyde + NAD+ + H2O <=> L-Glutamate + NADH + H+ (R00245, EC 1.2.1.88). Catalysed by 1-pyrroline-5-carboxylate dehydrogenase: P5CDh1, 124637900.
* 3'-Phosphoadenylyl sulfate <=> Adenylyl sulfate. 3'-Phosphoadenylyl sulfate + H2O <=> Adenylyl sulfate + Orthophosphate (R00508, EC 3.1.3.7). Catalysed by 3'(2'), 5'-bisphosphate nucleotidase: 124640083; Golgi-resident PAP phosphatase: 124635002.
* D-Galactose <=> Galactitol. D-Galactose + NADH + H+ <=> Galactitol + NAD+ (R01093, EC 1.1.1.21). Catalysed by aldehyde reductase: 124633195, 124644060, 124644088.
* D-Galactose <=> Galactitol. D-Galactose + NADPH + H+ <=> Galactitol + NADP+ (R01095, EC 1.1.1.21). Catalysed by aldehyde reductase: 124633195, 124644060, 124644088.
* 1-Alkyl-2-acylglycerol <=> 1-Alkyl-2-acylglycerophosphoethanolamine. CDP-ethanolamine + 1-Alkyl-2-acylglycerol <=> CMP + 1-Alkyl-2-acylglycerophosphoethanolamine (R06364, EC 2.7.8.1). Catalysed by ethanolaminephosphotransferase: 124629897, 124641289, 124641581; choline/ethanolamine phosphotransferase: bbc.
* sn-Glycerol 3-phosphate <=> Glycerone phosphate. sn-Glycerol 3-phosphate + NAD+ <=> Glycerone phosphate + NADH + H+ (R00842, EC 1.1.1.8). Catalysed by glycerol-3-phosphate dehydrogenase (NAD+): Gpdh1 (124631644).
* sn-Glycerol 3-phosphate <=> Glycerol. ATP + Glycerol <=> ADP + sn-Glycerol 3-phosphate (R00847, EC 2.7.1.30). Catalysed by glycerol kinase: Gk-2 (124631158), Gk2 (124643157), Gk1 (124644828).
* sn-Glycerol 3-phosphate <=> Glycerone phosphate. sn-Glycerol 3-phosphate + FAD <=> Glycerone phosphate + FADH2 (R00848, EC 1.1.5.3). Catalysed by glycerol-3-phosphate dehydrogenase: Gpo1 (124645873).
* Acylglycerone phosphate <=> O-Alkylglycerone phosphate. Acylglycerone phosphate + Long-chain alcohol <=> O-Alkylglycerone phosphate + Long-chain acid anion (R04311, EC 2.5.1.26). Catalysed by alkyldihydroxyacetonephosphate synthase: Agps (124633371).
* 1-Alkyl-2-acetyl-sn-glycerol <=> 2-Acetyl-1-alkyl-sn-glycero-3-phosphocholine. CDP-choline + 1-Alkyl-2-acetyl-sn-glycerol <=> CMP + 2-Acetyl-1-alkyl-sn-glycero-3-phosphocholine (R04321, EC 2.7.8.2). Catalysed by choline/ethanolamine phosphotransferase: bbc.
* 2-Acetyl-1-alkyl-sn-glycero-3-phosphocholine <=> 1-Organyl-2-lyso-sn-glycero-3-phosphocholine. Acetyl-CoA + 1-Organyl-2-lyso-sn-glycero-3-phosphocholine <=> CoA + 2-Acetyl-1-alkyl-sn-glycero-3-phosphocholine (R03437, EC 2.3.1.67). Catalysed by lysophosphatidylcholine acyltransferase / lyso-PAF acetyltransferase: LPCAT (124635301).
* 1-Organyl-2-lyso-sn-glycero-3-phosphocholine <=> 1-Radyl-2-acyl-sn-glycero-3-phosphocholine. Acyl-CoA + 1-Organyl-2-lyso-sn-glycero-3-phosphocholine <=> CoA + 1-Radyl-2-acyl-sn-glycero-3-phosphocholine (R03438, EC 2.3.1.23). Catalysed by lysophosphatidylcholine acyltransferase / lyso-PAF acetyltransferase: LPCAT.
* 1-Organyl-2-lyso-sn-glycero-3-phosphocholine <=> 1-Radyl-2-acyl-sn-glycero-3-phosphocholine. 1-Radyl-2-acyl-sn-glycero-3-phosphocholine + H2O <=> 1-Organyl-2-lyso-sn-glycero-3-phosphocholine + Carboxylate (R07387, EC 3.1.1.4). Catalysed by secretory phospholipase A2: 124634448, GXIVsPLA2, 124643995; phospholipase B1, membrane-associated: 124631821; calcium-independent phospholipase A2: iPLA2-VIA.
* 2-Acetyl-1-alkyl-sn-glycero-3-phosphocholine <=> 1-Organyl-2-lyso-sn-glycero-3-phosphocholine. 2-Acetyl-1-alkyl-sn-glycero-3-phosphocholine + H2O <=> 1-Organyl-2-lyso-sn-glycero-3-phosphocholine + Acetate (R04452, EC 3.1.1.47). Catalysed by platelet-activating factor acetylhydrolase IB subunit alpha: 124637595; platelet-activating factor acetylhydrolase IB subunit beta/gamma: Paf-AHalpha (124646084).
* 1,2-Diacyl-sn-glycerol <=> Phosphatidate. ATP + 1,2-Diacyl-sn-glycerol <=> ADP + Phosphatidate (R02240, EC 2.7.1.107). Catalysed by diacylglycerol kinase (ATP): rdgA (124632370), Dgkepsilon (124633037), 124634215, 124640943, Dgk (124643301).
* N-Acetyl-D-glucosamine 6-phosphate <=> D-Glucosamine 6-phosphate. N-Acetyl-D-glucosamine 6-phosphate + H2O <=> D-Glucosamine 6-phosphate + Acetate (R02059, EC 3.5.1.25). Catalysed by N-acetylglucosamine-6-phosphate deacetylase: 124632700.
* cis-4-Hydroxy-D-proline <=> 1-Pyrroline-4-hydroxy-2-carboxylate. cis-4-Hydroxy-D-proline + Oxygen <=> 1-Pyrroline-4-hydroxy-2-carboxylate + Hydrogen peroxide (R04221, EC 1.4.3.3). Catalysed by D-amino-acid oxidase: Daao2.
* 3-(Methylthio)propanoate <=> 1,2-Dihydroxy-5-(methylthio)pent-1-en-3-one. 1,2-Dihydroxy-5-(methylthio)pent-1-en-3-one + Oxygen <=> 3-(Methylthio)propanoate + Formate + CO (R07363, EC 1.13.11.53). Catalysed by 1,2-dihydroxy-3-keto-5-methylthiopentene dioxygenase: Adi1.
* Phytic acid <=> 1-Diphosinositol pentakisphosphate. ATP + Phytic acid <=> ADP + 1-Diphosinositol pentakisphosphate (R05799, EC 2.7.4.24). Catalysed by inositol-hexakisphosphate/diphosphoinositol-pentakisphosphate 1-kinase: l(1)G0196 (124631240).
* 1-Diphosinositol pentakisphosphate <=> 1D-myo-Inositol 1,5-bis(diphosphate) 2,3,4,6-tetrakisphosphate. ATP + 1-Diphosinositol pentakisphosphate <=> ADP + 1D-myo-Inositol 1,5-bis(diphosphate) 2,3,4,6-tetrakisphosphate (R10548, EC 2.7.4.21). Catalysed by inositol-hexakisphosphate 5-kinase: Ip6k (124637845).
* Phytic acid <=> 5-PP-InsP5. ATP + Phytic acid <=> ADP + 5-PP-InsP5 (R09087, EC 2.7.4.21). Catalysed by inositol-hexakisphosphate 5-kinase: Ip6k.
* 5-PP-InsP5 <=> 1D-myo-Inositol 1,5-bis(diphosphate) 2,3,4,6-tetrakisphosphate. ATP + 5-PP-InsP5 <=> ADP + 1D-myo-Inositol 1,5-bis(diphosphate) 2,3,4,6-tetrakisphosphate (R08964, EC 2.7.4.24). Catalysed by inositol-hexakisphosphate/diphosphoinositol-pentakisphosphate 1-kinase: l(1)G0196.
* 1-Acylglycerol <=> 1-Acyl-sn-glycerol 3-phosphate. ATP + 1-Acylglycerol <=> ADP + 1-Acyl-sn-glycerol 3-phosphate (R02757, EC 2.7.1.94). Catalysed by acylglycerol kinase: Mulk (124629759).
* 1-Acylglycerol <=> 1,2-Diacyl-sn-glycerol. Acyl-CoA + 1-Acylglycerol <=> CoA + 1,2-Diacyl-sn-glycerol (R03755, EC 2.3.1.22). Catalysed by 2-acylglycerol O-acyltransferase 2: 124631725.
* 1-Acylglycerol <=> 1,2-Diacyl-sn-glycerol. 2,3-Dehydroacyl-CoA + 1-Acylglycerol <=> CoA + 1,2-Diacyl-sn-glycerol (R03756, EC 2.3.1.22). Catalysed by 2-acylglycerol O-acyltransferase 2: 124631725.
* Globotriaosylceramide <=> Globoside. H2O + Globoside <=> N-Acetyl-D-galactosamine + Globotriaosylceramide (R05963, EC 3.2.1.52). Catalysed by hexosaminidase: Hexo1, Hexo2, 124636529.
* Globoside <=> IV4-alpha-Gal-Gb4Cer. UDP-D-galactose + Globoside <=> UDP + IV4-alpha-Gal-Gb4Cer (R11376, EC 2.4.1.228). Catalysed by lactosylceramide 4-alpha-galactosyltransferase: 124633228, 124633230, 124633233.
* NORint <=> NOR2 antigen. UDP-D-galactose + NORint <=> UDP + NOR2 antigen (R11377, EC 2.4.1.228). Catalysed by lactosylceramide 4-alpha-galactosyltransferase: 124633228, 124633230, 124633233.
* GM3 <=> GM2. GM2 + H2O <=> GM3 + N-Acetyl-D-galactosamine (R06004, EC 3.2.1.52). Catalysed by hexosaminidase: Hexo1, Hexo2, 124636529.
